Glycerophospholipid metabolism in Enhydrobacter aerosaccus ATCC 27094
Subsystem of EMBL GEMs Enhydrobacter aerosaccus ATCC 27094, a genome-scale metabolic model of Enhydrobacter aerosaccus ATCC 27094. It holds 145 reactions and 22 genes.
The model file names no subsystems; reactions are grouped by the subsystem or pathway that their identifiers have in BiGG, VMH, KEGG or MetaCyc, so a group may be only a fragment of its pathway.

1. Acyl-(acyl carrier protein):phosphate acyltransferase (C12:0)
   Dodecanoyl-ACP (n-C12:0ACP) + H+ + Phosphate -> Acyl carrier protein + Dodecanoly-phosphate (n-C12:0)  (cytosol)
   Genes: WP_085933104.1 or (WP_020695509.1 and WP_085933104.1)

2. Acyl-phosphate:glycerol-3-phosphate acyltransferase (C12:0)
   Dodecanoly-phosphate (n-C12:0) + Glycerol 3-phosphate -> 1-dodecanoyl-sn-glycerol 3-phosphate + H+ + Phosphate  (cytosol)
   Genes: WP_085932726.1

3. 1-tetradecanoyl-sn-glycerol 3-phosphate O-acyltransferase (n-C12:0), EC 2.3.1.51
   1-dodecanoyl-sn-glycerol 3-phosphate + Dodecanoyl-ACP (n-C12:0ACP) -> Acyl carrier protein + 1,2-didodecanoyl-sn-glycerol 3-phosphate  (cytosol)
   Genes: WP_085932279.1

4. CDP-diacylglycerol synthetase (n-C12:0), EC 2.7.7.41
   CTP + H+ + 1,2-didodecanoyl-sn-glycerol 3-phosphate -> CDP-1,2-didodecanoylglycerol + Diphosphate  (cytosol)
   Genes: WP_085932886.1

5. Phosphatidylglycerol synthase (n-C12:0), EC 2.7.8.5
   CDP-1,2-didodecanoylglycerol + Glycerol 3-phosphate -> CMP + H+ + Phosphatidylglycerophosphate (didodecanoyl, n-C12:0)  (cytosol)
   Genes: WP_085934318.1

6. Phosphatidate phosphatase (n-C12:0)
   H2O + 1,2-didodecanoyl-sn-glycerol 3-phosphate -> 1,2-Diacyl-sn-glycerol (didodecanoyl, n-C12:0) + Phosphate  (cytosol)

7. Diacylglycerol kinase (n-C12:0)
   1,2-Diacyl-sn-glycerol (didodecanoyl, n-C12:0) + ATP -> ADP + H+ + 1,2-didodecanoyl-sn-glycerol 3-phosphate  (cytosol)
   Genes: WP_085936063.1

8. Acylphosphatase (C12:0)
   Dodecanoly-phosphate (n-C12:0) + H2O -> Dodecanoate (n-C12:0) + 2 H+ + Phosphate  (cytosol)
   Genes: WP_085932292.1

9. 2-acyl-glycerophospho-ethanolamine acyltransferase (n-C12:0)
   2-Acyl-sn-glycero-3-phosphoethanolamine (n-C12:0) + ATP + Dodecanoate (n-C12:0) -> AMP + Phosphatidylethanolamine (didodecanoyl, n-C12:0) + Diphosphate  (cytosol)
   Genes: WP_085934465.1 or WP_085935251.1

10. 2-acyl-glycerophospho-glycerol acyltransferase (n-C12:0)
   2-Acyl-sn-glycero-3-phosphoglycerol (n-C12:0) + ATP + Dodecanoate (n-C12:0) -> AMP + Phosphatidylglycerol (didodecanoyl, n-C12:0) + Diphosphate  (cytosol)
   Genes: WP_085934465.1 or WP_085935251.1

11. Acyl-(acyl carrier protein):phosphate acyltransferase (C14:0)
   H+ + Myristoyl-ACP (n-C14:0ACP) + Phosphate -> Acyl carrier protein + Tetradecanoyl-phosphate (n-C14:0)  (cytosol)
   Genes: WP_085933104.1 or (WP_020695509.1 and WP_085933104.1)

12. Acyl-phosphate:glycerol-3-phosphate acyltransferase (C14:0)
   Glycerol 3-phosphate + Tetradecanoyl-phosphate (n-C14:0) -> 1-tetradecanoyl-sn-glycerol 3-phosphate + H+ + Phosphate  (cytosol)
   Genes: WP_085932726.1

13. 1-tetradecanoyl-sn-glycerol 3-phosphate O-acyltransferase (n-C14:0), EC 2.3.1.51
   1-tetradecanoyl-sn-glycerol 3-phosphate + Myristoyl-ACP (n-C14:0ACP) -> Acyl carrier protein + 1,2-ditetradecanoyl-sn-glycerol 3-phosphate  (cytosol)
   Genes: WP_085932279.1

14. CDP-diacylglycerol synthetase (n-C14:0), EC 2.7.7.41
   CTP + H+ + 1,2-ditetradecanoyl-sn-glycerol 3-phosphate -> CDP-1,2-ditetradecanoylglycerol + Diphosphate  (cytosol)
   Genes: WP_085932886.1

15. Phosphatidylglycerol synthase (n-C14:0)
   CDP-1,2-ditetradecanoylglycerol + Glycerol 3-phosphate -> CMP + H+ + Phosphatidylglycerophosphate (ditetradecanoyl, n-C14:0)  (cytosol)
   Genes: WP_085934318.1

16. Phosphatidate phosphatase (n-C14:0)
   H2O + 1,2-ditetradecanoyl-sn-glycerol 3-phosphate -> 1,2-Diacyl-sn-glycerol (ditetradecanoyl, n-C14:0) + Phosphate  (cytosol)

17. Diacylglycerol kinase (n-C14:0)
   1,2-Diacyl-sn-glycerol (ditetradecanoyl, n-C14:0) + ATP -> ADP + H+ + 1,2-ditetradecanoyl-sn-glycerol 3-phosphate  (cytosol)
   Genes: WP_085936063.1

18. Acylphosphatase (C14:0)
   H2O + Tetradecanoyl-phosphate (n-C14:0) -> 2 H+ + Phosphate + Tetradecanoate (n-C14:0)  (cytosol)
   Genes: WP_085932292.1

19. 2-acyl-glycerophospho-ethanolamine acyltransferase (n-C14:0)
   2-Acyl-sn-glycero-3-phosphoethanolamine (n-C14:0) + ATP + Tetradecanoate (n-C14:0) -> AMP + Phosphatidylethanolamine (ditetradecanoyl, n-C14:0) + Diphosphate  (cytosol)
   Genes: WP_085934465.1 or WP_085935251.1

20. 2-acyl-glycerophospho-glycerol acyltransferase (n-C14:0)
   2-Acyl-sn-glycero-3-phosphoglycerol (n-C14:0) + ATP + Tetradecanoate (n-C14:0) -> AMP + Phosphatidylglycerol (ditetradecanoyl, n-C14:0) + Diphosphate  (cytosol)
   Genes: WP_085934465.1 or WP_085935251.1

21. Acyl-(acyl carrier protein):phosphate acyltransferase (C14:1)
   H+ + Phosphate + Cis-tetradec-7-enoyl-[acyl-carrier protein] (n-C14:1) -> Acyl carrier protein + Tetradecanoyl-phosphate (n-C14:1)  (cytosol)
   Genes: WP_085933104.1 or (WP_020695509.1 and WP_085933104.1)

22. Acyl-phosphate:glycerol-3-phosphate acyltransferase (C14:1)
   Glycerol 3-phosphate + Tetradecanoyl-phosphate (n-C14:1) -> 1-tetradec-7-enoyl-sn-glycerol 3-phosphate + H+ + Phosphate  (cytosol)
   Genes: WP_085932726.1

23. 1-tetradec-7-enoyl-sn-glycerol 3-phosphate O-acyltransferase (n-C14:1), EC 2.3.1.51
   1-tetradec-7-enoyl-sn-glycerol 3-phosphate + Cis-tetradec-7-enoyl-[acyl-carrier protein] (n-C14:1) -> Acyl carrier protein + 1,2-ditetradec-7-enoyl-sn-glycerol 3-phosphate  (cytosol)
   Genes: WP_085932279.1

24. CDP-diacylglycerol synthetase (n-C14:1), EC 2.7.7.41
   CTP + H+ + 1,2-ditetradec-7-enoyl-sn-glycerol 3-phosphate -> CDP-1,2-ditetradec-7-enoylglycerol + Diphosphate  (cytosol)
   Genes: WP_085932886.1

25. Phosphatidylglycerol synthase (n-C14:1)
   CDP-1,2-ditetradec-7-enoylglycerol + Glycerol 3-phosphate -> CMP + H+ + Phosphatidylglycerophosphate (ditetradec-7-enoyl, n-C14:1)  (cytosol)
   Genes: WP_085934318.1

26. Phosphatidate phosphatase (n-C14:1)
   H2O + 1,2-ditetradec-7-enoyl-sn-glycerol 3-phosphate -> 1,2-Diacyl-sn-glycerol (ditetradec-7-enoyl, n-C14:1) + Phosphate  (cytosol)

27. Diacylglycerol kinase (n-C14:1)
   1,2-Diacyl-sn-glycerol (ditetradec-7-enoyl, n-C14:1) + ATP -> ADP + H+ + 1,2-ditetradec-7-enoyl-sn-glycerol 3-phosphate  (cytosol)
   Genes: WP_085936063.1

28. Acylphosphatase (C14:1)
   H2O + Tetradecanoyl-phosphate (n-C14:1) -> 2 H+ + Phosphate + Tetradecenoate (n-C14:1)  (cytosol)
   Genes: WP_085932292.1

29. 2-acyl-glycerophospho-ethanolamine acyltransferase (n-C14:1)
   2-Acyl-sn-glycero-3-phosphoethanolamine (n-C14:1) + ATP + Tetradecenoate (n-C14:1) -> AMP + Phosphatidylethanolamine (ditetradec-7-enoyl, n-C14:1) + Diphosphate  (cytosol)
   Genes: WP_085934465.1 or WP_085935251.1

30. 2-acyl-glycerophospho-glycerol acyltransferase (n-C14:1)
   2-Acyl-sn-glycero-3-phosphoglycerol (n-C14:1) + ATP + Tetradecenoate (n-C14:1) -> AMP + Phosphatidylglycerol (ditetradec-7-enoyl, n-C14:1) + Diphosphate  (cytosol)
   Genes: WP_085934465.1 or WP_085935251.1

31. Acyl-(acyl carrier protein):phosphate acyltransferase (C16:0)
   H+ + Palmitoyl-ACP (n-C16:0ACP) + Phosphate -> Acyl carrier protein + Hexadecanoyl-phosphate (n-C16:0)  (cytosol)
   Genes: WP_085933104.1 or (WP_020695509.1 and WP_085933104.1)

32. Acyl-phosphate:glycerol-3-phosphate acyltransferase (C16:0)
   Glycerol 3-phosphate + Hexadecanoyl-phosphate (n-C16:0) -> 1-hexadecanoyl-sn-glycerol 3-phosphate + H+ + Phosphate  (cytosol)
   Genes: WP_085932726.1

33. 1-hexadecanoyl-sn-glycerol 3-phosphate O-acyltransferase (n-C16:0), EC 2.3.1.51
   1-hexadecanoyl-sn-glycerol 3-phosphate + Palmitoyl-ACP (n-C16:0ACP) -> Acyl carrier protein + 1,2-dihexadecanoyl-sn-glycerol 3-phosphate  (cytosol)
   Genes: WP_085932279.1

34. CDP-diacylglycerol synthetase (n-C16:0), EC 2.7.7.41
   CTP + H+ + 1,2-dihexadecanoyl-sn-glycerol 3-phosphate -> CDP-1,2-dihexadecanoylglycerol + Diphosphate  (cytosol)
   Genes: WP_085932886.1

35. Phosphatidylglycerol synthase (n-C16:0), EC 2.7.8.5
   CDP-1,2-dihexadecanoylglycerol + Glycerol 3-phosphate -> CMP + H+ + Phosphatidylglycerophosphate (dihexadecanoyl, n-C16:0)  (cytosol)
   Genes: WP_085934318.1

36. Phosphatidylserine syntase (n-C16:0), EC 2.7.8.8
   CDP-1,2-dihexadecanoylglycerol + L-Serine -> CMP + H+ + Phosphatidylserine (dihexadecanoyl, n-C16:0)  (cytosol)
   Genes: WP_085937595.1

37. Phosphatidylserine decarboxylase (n-C16:0), EC 4.1.1.65
   H+ + Phosphatidylserine (dihexadecanoyl, n-C16:0) -> CO2 + Phosphatidylethanolamine (dihexadecanoyl, n-C16:0)  (cytosol)
   Genes: WP_085937594.1

38. Phosphatidate phosphatase (n-C16:0), EC 3.1.3.4
   H2O + 1,2-dihexadecanoyl-sn-glycerol 3-phosphate -> 1,2-Diacyl-sn-glycerol (dihexadecanoyl, n-C16:0) + Phosphate  (cytosol)
   Genes: WP_085933490.1

39. Diacylglycerol kinase (n-C16:0), EC 2.7.1.107
   1,2-Diacyl-sn-glycerol (dihexadecanoyl, n-C16:0) + ATP -> ADP + H+ + 1,2-dihexadecanoyl-sn-glycerol 3-phosphate  (cytosol)
   Genes: WP_085936063.1

40. Acylphosphatase (C16:0)
   H2O + Hexadecanoyl-phosphate (n-C16:0) -> 2 H+ + Hexadecanoate (n-C16:0) + Phosphate  (cytosol)
   Genes: WP_085932292.1

41. 2-acyl-glycerophospho-ethanolamine acyltransferase (n-C16:0), EC 2.3.1.40
   2-Acyl-sn-glycero-3-phosphoethanolamine (n-C16:0) + ATP + Hexadecanoate (n-C16:0) -> AMP + Phosphatidylethanolamine (dihexadecanoyl, n-C16:0) + Diphosphate  (cytosol)
   Genes: WP_085934465.1 or WP_085935251.1

42. 2-acyl-glycerophospho-glycerol acyltransferase (n-C16:0)
   2-Acyl-sn-glycero-3-phosphoglycerol (n-C16:0) + ATP + Hexadecanoate (n-C16:0) -> AMP + Phosphatidylglycerol (dihexadecanoyl, n-C16:0) + Diphosphate  (cytosol)
   Genes: WP_085934465.1 or WP_085935251.1

43. Acyl-(acyl carrier protein):phosphate acyltransferase (C16:1)
   H+ + Cis-hexadec-9-enoyl-[acyl-carrier protein] (n-C16:1) + Phosphate -> Acyl carrier protein + Hexadecanoyl-phosphate (n-C16:1)  (cytosol)
   Genes: WP_085933104.1 or (WP_020695509.1 and WP_085933104.1)

44. Acyl-phosphate:glycerol-3-phosphate acyltransferase (C16:1)
   Glycerol 3-phosphate + Hexadecanoyl-phosphate (n-C16:1) -> 1-hexadec-9-enoyl-sn-glycerol 3-phosphate + H+ + Phosphate  (cytosol)
   Genes: WP_085932726.1

45. 1-hexadec-7-enoyl-sn-glycerol 3-phosphate O-acyltransferase (n-C16:1), EC 2.3.1.51
   1-hexadec-9-enoyl-sn-glycerol 3-phosphate + Cis-hexadec-9-enoyl-[acyl-carrier protein] (n-C16:1) -> Acyl carrier protein + 1,2-dihexadec-9-enoyl-sn-glycerol 3-phosphate  (cytosol)
   Genes: WP_085932279.1

46. CDP-diacylglycerol synthetase (n-C16:1), EC 2.7.7.41
   CTP + H+ + 1,2-dihexadec-9-enoyl-sn-glycerol 3-phosphate -> CDP-1,2-dihexadec-9-enoylglycerol + Diphosphate  (cytosol)
   Genes: WP_085932886.1

47. Phosphatidylglycerol synthase (n-C16:1), EC 2.7.8.5
   CDP-1,2-dihexadec-9-enoylglycerol + Glycerol 3-phosphate -> CMP + H+ + Phosphatidylglycerophosphate (dihexadec-9-enoyl, n-C16:1)  (cytosol)
   Genes: WP_085934318.1

48. Phosphatidate phosphatase (n-C16:1)
   H2O + 1,2-dihexadec-9-enoyl-sn-glycerol 3-phosphate -> 1,2-Diacyl-sn-glycerol (dihexadec-9-enoyl, n-C16:1) + Phosphate  (cytosol)

49. Diacylglycerol kinase (n-C16:1)
   1,2-Diacyl-sn-glycerol (dihexadec-9-enoyl, n-C16:1) + ATP -> ADP + H+ + 1,2-dihexadec-9-enoyl-sn-glycerol 3-phosphate  (cytosol)
   Genes: WP_085936063.1

50. Acylphosphatase (C16:1)
   H2O + Hexadecanoyl-phosphate (n-C16:1) -> 2 H+ + Hexadecenoate (n-C16:1) + Phosphate  (cytosol)
   Genes: WP_085932292.1

51. 2-acyl-glycerophospho-ethanolamine acyltransferase (n-C16:1)
   2-Acyl-sn-glycero-3-phosphoethanolamine (n-C16:1) + ATP + Hexadecenoate (n-C16:1) -> AMP + Phosphatidylethanolamine (dihexadec-9enoyl, n-C16:1) + Diphosphate  (cytosol)
   Genes: WP_085934465.1 or WP_085935251.1

52. 2-acyl-glycerophospho-glycerol acyltransferase (n-C16:1)
   2-Acyl-sn-glycero-3-phosphoglycerol (n-C16:1) + ATP + Hexadecenoate (n-C16:1) -> AMP + Phosphatidylglycerol (dihexadec-9-enoyl, n-C16:1) + Diphosphate  (cytosol)
   Genes: WP_085934465.1 or WP_085935251.1

53. Acyl-(acyl carrier protein):phosphate acyltransferase (C18:0)
   H+ + Octadecanoyl-ACP (n-C18:0ACP) + Phosphate -> Acyl carrier protein + Octadecanoyl-phosphate (n-C18:0)  (cytosol)
   Genes: WP_085933104.1 or (WP_020695509.1 and WP_085933104.1)

54. Acyl-phosphate:glycerol-3-phosphate acyltransferase (C18:0)
   Glycerol 3-phosphate + Octadecanoyl-phosphate (n-C18:0) -> 1-octadecanoyl-sn-glycerol 3-phosphate + H+ + Phosphate  (cytosol)
   Genes: WP_085932726.1

55. 1-octadecanoyl-sn-glycerol 3-phosphate O-acyltransferase (n-C18:0), EC 2.3.1.51
   1-octadecanoyl-sn-glycerol 3-phosphate + Octadecanoyl-ACP (n-C18:0ACP) -> Acyl carrier protein + 1,2-dioctadecanoyl-sn-glycerol 3-phosphate  (cytosol)
   Genes: WP_085932279.1

56. CDP-diacylglycerol synthetase (n-C18:0), EC 2.7.7.41
   CTP + H+ + 1,2-dioctadecanoyl-sn-glycerol 3-phosphate -> CDP-1,2-dioctadecanoylglycerol + Diphosphate  (cytosol)
   Genes: WP_085932886.1

57. Phosphatidylglycerol synthase (n-C18:0), EC 2.7.8.5
   CDP-1,2-dioctadecanoylglycerol + Glycerol 3-phosphate -> CMP + H+ + Phosphatidylglycerophosphate (dioctadecanoyl, n-C18:0)  (cytosol)
   Genes: WP_085934318.1

58. Phosphatidylserine syntase (n-C18:0), EC 2.7.8.8
   CDP-1,2-dioctadecanoylglycerol + L-Serine -> CMP + H+ + Phosphatidylserine (dioctadecanoyl, n-C18:0)  (cytosol)
   Genes: WP_085937595.1

59. Phosphatidylserine decarboxylase (n-C18:0), EC 4.1.1.65
   H+ + Phosphatidylserine (dioctadecanoyl, n-C18:0) -> CO2 + Phosphatidylethanolamine (dioctadecanoyl, n-C18:0)  (cytosol)
   Genes: WP_085937594.1

60. Phosphatidate phosphatase (n-C18:0)
   H2O + 1,2-dioctadecanoyl-sn-glycerol 3-phosphate -> 1,2-Diacyl-sn-glycerol (dioctadecanoyl, n-C18:0) + Phosphate  (cytosol)

61. Diacylglycerol kinase (n-C18:0)
   1,2-Diacyl-sn-glycerol (dioctadecanoyl, n-C18:0) + ATP -> ADP + H+ + 1,2-dioctadecanoyl-sn-glycerol 3-phosphate  (cytosol)
   Genes: WP_085936063.1

62. Acylphosphatase (C18:0)
   H2O + Octadecanoyl-phosphate (n-C18:0) -> 2 H+ + Octadecanoate (n-C18:0) + Phosphate  (cytosol)
   Genes: WP_085932292.1

63. 2-acyl-glycerophospho-ethanolamine acyltransferase (n-C18:0), EC 2.3.1.40
   2-Acyl-sn-glycero-3-phosphoethanolamine (n-C18:0) + ATP + Octadecanoate (n-C18:0) -> AMP + Phosphatidylethanolamine (dioctadecanoyl, n-C18:0) + Diphosphate  (cytosol)
   Genes: WP_085934465.1 or WP_085935251.1

64. 2-acyl-glycerophospho-glycerol acyltransferase (n-C18:0)
   2-Acyl-sn-glycero-3-phosphoglycerol (n-C18:0) + ATP + Octadecanoate (n-C18:0) -> AMP + Phosphatidylglycerol (dioctadecanoyl, n-C18:0) + Diphosphate  (cytosol)
   Genes: WP_085934465.1 or WP_085935251.1

65. Acyl-(acyl carrier protein):phosphate acyltransferase (C18:1)
   H+ + Cis-octadec-11-enoyl-[acyl-carrier protein] (n-C18:1) + Phosphate -> Acyl carrier protein + Octadecanoyl-phosphate (n-C18:1)  (cytosol)
   Genes: WP_085933104.1 or (WP_020695509.1 and WP_085933104.1)

66. Acyl-phosphate:glycerol-3-phosphate acyltransferase (C18:1)
   Glycerol 3-phosphate + Octadecanoyl-phosphate (n-C18:1) -> 1-octadec-11-enoyl-sn-glycerol 3-phosphate + H+ + Phosphate  (cytosol)
   Genes: WP_085932726.1

67. 1-octadec-7-enoyl-sn-glycerol 3-phosphate O-acyltransferase (n-C18:1), EC 2.3.1.51
   1-octadec-11-enoyl-sn-glycerol 3-phosphate + Cis-octadec-11-enoyl-[acyl-carrier protein] (n-C18:1) -> Acyl carrier protein + 1,2-dioctadec-11-enoyl-sn-glycerol 3-phosphate  (cytosol)
   Genes: WP_085932279.1

68. CDP-diacylglycerol synthetase (n-C18:1), EC 2.7.7.41
   CTP + H+ + 1,2-dioctadec-11-enoyl-sn-glycerol 3-phosphate -> CDP-1,2-dioctadec-11-enoylglycerol + Diphosphate  (cytosol)
   Genes: WP_085932886.1

69. Phosphatidylglycerol synthase (n-C18:1), EC 2.7.8.5
   CDP-1,2-dioctadec-11-enoylglycerol + Glycerol 3-phosphate -> CMP + H+ + Phosphatidylglycerophosphate (dioctadec-11-enoyl, n-C18:1)  (cytosol)
   Genes: WP_085934318.1

70. Phosphatidate phosphatase (n-C18:1)
   H2O + 1,2-dioctadec-11-enoyl-sn-glycerol 3-phosphate -> 1,2-Diacyl-sn-glycerol (dioctadec-11-enoyl, n-C18:1) + Phosphate  (cytosol)

71. Diacylglycerol kinase (n-C18:1)
   1,2-Diacyl-sn-glycerol (dioctadec-11-enoyl, n-C18:1) + ATP -> ADP + H+ + 1,2-dioctadec-11-enoyl-sn-glycerol 3-phosphate  (cytosol)
   Genes: WP_085936063.1

72. Acylphosphatase (C18:1)
   H2O + Octadecanoyl-phosphate (n-C18:1) -> 2 H+ + Octadecenoate (n-C18:1) + Phosphate  (cytosol)
   Genes: WP_085932292.1

73. 2-acyl-glycerophospho-ethanolamine acyltransferase (n-C18:1)
   2-Acyl-sn-glycero-3-phosphoethanolamine (n-C18:1) + ATP + Octadecenoate (n-C18:1) -> AMP + Phosphatidylethanolamine (dioctadec-11-enoyl, n-C18:1) + Diphosphate  (cytosol)
   Genes: WP_085934465.1 or WP_085935251.1

74. 2-acyl-glycerophospho-glycerol acyltransferase (n-C18:1)
   2-Acyl-sn-glycero-3-phosphoglycerol (n-C18:1) + ATP + Octadecenoate (n-C18:1) -> AMP + Phosphatidylglycerol (dioctadec-11-enoyl, n-C18:1) + Diphosphate  (cytosol)
   Genes: WP_085934465.1 or WP_085935251.1

75. Glycerophosphodiester phosphodiesterase (Glycerophosphocholine), EC 3.1.4.46
   Sn-Glycero-3-phosphocholine + H2O -> Choline + Glycerol 3-phosphate + H+  (cytosol)
   Genes: WP_085936954.1

76. Glycerol-3-phosphate acyltransferase (C16:0), EC 2.3.1.15
   Glycerol 3-phosphate + Palmitoyl-ACP (n-C16:0ACP) -> 1-hexadecanoyl-sn-glycerol 3-phosphate + Acyl carrier protein  (cytosol)
   Genes: WP_085936800.1 or WP_085937216.1

77. Glycerol-3-phosphate acyltransferase (C16:1), EC 2.3.1.15
   Glycerol 3-phosphate + Cis-hexadec-9-enoyl-[acyl-carrier protein] (n-C16:1) -> 1-hexadec-9-enoyl-sn-glycerol 3-phosphate + Acyl carrier protein  (cytosol)
   Genes: WP_085936800.1 or WP_085937216.1

78. Glycerol-3-phosphate acyltransferase (C18:0), EC 2.3.1.15
   Glycerol 3-phosphate + Octadecanoyl-ACP (n-C18:0ACP) -> 1-octadecanoyl-sn-glycerol 3-phosphate + Acyl carrier protein  (cytosol)
   Genes: WP_085936800.1 or WP_085937216.1

79. Glycerol-3-phosphate acyltransferase (C18:1), EC 2.3.1.15
   Glycerol 3-phosphate + Cis-octadec-11-enoyl-[acyl-carrier protein] (n-C18:1) -> 1-octadec-11-enoyl-sn-glycerol 3-phosphate + Acyl carrier protein  (cytosol)
   Genes: WP_085936800.1 or WP_085937216.1

80. Glycerol-3-phosphate dehydrogenase (NAD), EC 1.1.1.94
   Glycerol 3-phosphate + Nicotinamide adenine dinucleotide <-> Dihydroxyacetone phosphate + H+ + Nicotinamide adenine dinucleotide - reduced  (cytosol)
   Genes: WP_085932148.1 or WP_085936600.1

81. Glycerophosphodiester phosphodiesterase (Glycerophosphoserine), EC 3.1.4.46
   Glycerophosphoserine + H2O -> Glycerol 3-phosphate + H+ + L-Serine  (cytosol)
   Genes: WP_085936954.1

82. Glycerophosphodiester phosphodiesterase (Glycerophosphoinositol), EC 3.1.4.44
   Sn-Glycero-3-phospho-1-inositol + H2O -> Glycerol 3-phosphate + H+ + Myo-Inositol  (cytosol)
   Genes: WP_085936954.1

83. Lysophospholipase L2 (2-acylglycerophosphoethanolamine, n-C16:0), EC 3.1.1.5
   2-Acyl-sn-glycero-3-phosphoethanolamine (n-C16:0) + H2O -> Sn-Glycero-3-phosphoethanolamine + H+ + Hexadecanoate (n-C16:0)  (cytosol)
   Genes: WP_085933779.1 or WP_085935818.1

84. Glycerophosphodiester phosphodiesterase (Glycerophosphoethanolamine), EC 3.1.4.46
   Sn-Glycero-3-phosphoethanolamine + H2O -> Ethanolamine + Glycerol 3-phosphate + H+  (cytosol)
   Genes: WP_085936954.1

85. Lysophospholipase L2 (2-acylglycerophosphoethanolamine, n-C18:0), EC 3.1.1.5
   2-Acyl-sn-glycero-3-phosphoethanolamine (n-C18:0) + H2O -> Sn-Glycero-3-phosphoethanolamine + H+ + Octadecanoate (n-C18:0)  (cytosol)
   Genes: WP_085933779.1 or WP_085935818.1

86. Lysophospholipase L2 (2-acylglycerophosphoglycerol, n-C12:0)
   2-Acyl-sn-glycero-3-phosphoglycerol (n-C12:0) + H2O -> Dodecanoate (n-C12:0) + Glycerophosphoglycerol + H+  (cytosol)
   Genes: WP_085935818.1

87. Glycerophosphodiester phosphodiesterase (Glycerophosphoglycerol), EC 3.1.4.46
   Glycerophosphoglycerol + H2O -> Glycerol + Glycerol 3-phosphate + H+  (cytosol)
   Genes: WP_085936954.1

88. Lysophospholipase L2 (2-acylglycerophosphoglycerol, n-C14:0)
   2-Acyl-sn-glycero-3-phosphoglycerol (n-C14:0) + H2O -> Glycerophosphoglycerol + H+ + Tetradecanoate (n-C14:0)  (cytosol)
   Genes: WP_085935818.1

89. Lysophospholipase L2 (2-acylglycerophosphoglycerol, n-C14:1)
   2-Acyl-sn-glycero-3-phosphoglycerol (n-C14:1) + H2O -> Glycerophosphoglycerol + H+ + Tetradecenoate (n-C14:1)  (cytosol)
   Genes: WP_085935818.1

90. Lysophospholipase L2 (2-acylglycerophosphoglycerol, n-C16:0)
   2-Acyl-sn-glycero-3-phosphoglycerol (n-C16:0) + H2O -> Glycerophosphoglycerol + H+ + Hexadecanoate (n-C16:0)  (cytosol)
   Genes: WP_085935818.1

91. Lysophospholipase L2 (2-acylglycerophosphoglycerol, n-C16:1)
   2-Acyl-sn-glycero-3-phosphoglycerol (n-C16:1) + H2O -> Glycerophosphoglycerol + H+ + Hexadecenoate (n-C16:1)  (cytosol)
   Genes: WP_085935818.1

92. Lysophospholipase L2 (2-acylglycerophosphoglycerol, n-C18:1)
   2-Acyl-sn-glycero-3-phosphoglycerol (n-C18:1) + H2O -> Glycerophosphoglycerol + H+ + Octadecenoate (n-C18:1)  (cytosol)
   Genes: WP_085935818.1

93. Phosphatidylglycerol phosphate phosphatase (periplasm, n-C14:0), EC 3.1.3.27
   H2O + Phosphatidylglycerophosphate (didodecanoyl, n-C12:0) -> Phosphatidylglycerol (didodecanoyl, n-C12:0) + Phosphate  (periplasm)

94. Cardiolipin synthase (periplasmic, n-C12:0)
   2 Phosphatidylglycerol (didodecanoyl, n-C12:0) <-> Cardiolipin (tetradodecanoyl, n-C12:0) + Glycerol  (periplasm)
   Genes: WP_085937870.1

95. Cardiolipin hydrolase (periplasm, n-C12:0)
   Cardiolipin (tetradodecanoyl, n-C12:0) + H2O -> H+ + 1,2-didodecanoyl-sn-glycerol 3-phosphate + Phosphatidylglycerol (didodecanoyl, n-C12:0)  (periplasm)

96. Phospholipase A2 (phosphatidate, n-C12:0) (periplasm), EC 3.1.1.4
   H2O + 1,2-didodecanoyl-sn-glycerol 3-phosphate -> 1-dodecanoyl-sn-glycerol 3-phosphate + Dodecanoate (n-C12:0) + H+  (periplasm)

97. Lysophospholipase L1 (2-acylglycerophosphotidate, n-C12:0) (periplasm), EC 3.1.1.5
   1-dodecanoyl-sn-glycerol 3-phosphate + H2O -> Dodecanoate (n-C12:0) + Glycerol 3-phosphate + H+  (periplasm)
   Genes: WP_085937249.1

98. Phospholipase A1 (phosphatidylglycerol, n-C12:0) (periplasm)
   H2O + Phosphatidylglycerol (didodecanoyl, n-C12:0) -> 2-Acyl-sn-glycero-3-phosphoglycerol (n-C12:0) + Dodecanoate (n-C12:0) + H+  (periplasm)

99. Cardiolipin synthase (periplasmic, n-C14:0)
   2 Phosphatidylglycerol (ditetradecanoyl, n-C14:0) <-> Cardiolipin (tetratetradecanoyl, n-C14:0) + Glycerol  (periplasm)
   Genes: WP_085937870.1

100. Cardiolipin hydrolase (periplasm, n-C14:0)
   Cardiolipin (tetratetradecanoyl, n-C14:0) + H2O -> H+ + 1,2-ditetradecanoyl-sn-glycerol 3-phosphate + Phosphatidylglycerol (ditetradecanoyl, n-C14:0)  (periplasm)

101. Phospholipase A2 (phosphatidate, n-C14:0) (periplasm), EC 3.1.1.4
   H2O + 1,2-ditetradecanoyl-sn-glycerol 3-phosphate -> 1-tetradecanoyl-sn-glycerol 3-phosphate + H+ + Tetradecanoate (n-C14:0)  (periplasm)

102. Lysophospholipase L1 (2-acylglycerophosphotidate, n-C14:0) (periplasm), EC 3.1.1.5
   1-tetradecanoyl-sn-glycerol 3-phosphate + H2O -> Glycerol 3-phosphate + H+ + Tetradecanoate (n-C14:0)  (periplasm)
   Genes: WP_085937249.1

103. Phospholipase A1 (phosphatidylglycerol, n-C14:0) (periplasm)
   H2O + Phosphatidylglycerol (ditetradecanoyl, n-C14:0) -> 2-Acyl-sn-glycero-3-phosphoglycerol (n-C14:0) + H+ + Tetradecanoate (n-C14:0)  (periplasm)

104. Cardiolipin synthase (periplasmic, n-C14:1)
   2 Phosphatidylglycerol (ditetradec-7-enoyl, n-C14:1) <-> Cardiolipin (tetratetradec-7-enoyl, n-C14:1) + Glycerol  (periplasm)
   Genes: WP_085937870.1

105. Cardiolipin hydrolase (periplasm, n-C14:1)
   Cardiolipin (tetratetradec-7-enoyl, n-C14:1) + H2O -> H+ + 1,2-ditetradec-7-enoyl-sn-glycerol 3-phosphate + Phosphatidylglycerol (ditetradec-7-enoyl, n-C14:1)  (periplasm)

106. Phospholipase A2 (phosphatidate, n-C14:1) (periplasm), EC 3.1.1.4
   H2O + 1,2-ditetradec-7-enoyl-sn-glycerol 3-phosphate -> 1-tetradec-7-enoyl-sn-glycerol 3-phosphate + H+ + Tetradecenoate (n-C14:1)  (periplasm)

107. Lysophospholipase L1 (2-acylglycerophosphotidate, n-C14:1) (periplasm), EC 3.1.1.5
   1-tetradec-7-enoyl-sn-glycerol 3-phosphate + H2O -> Glycerol 3-phosphate + H+ + Tetradecenoate (n-C14:1)  (periplasm)
   Genes: WP_085937249.1

108. Phospholipase A1 (phosphatidylglycerol, n-C14:1) (periplasm)
   H2O + Phosphatidylglycerol (ditetradec-7-enoyl, n-C14:1) -> 2-Acyl-sn-glycero-3-phosphoglycerol (n-C14:1) + H+ + Tetradecenoate (n-C14:1)  (periplasm)

109. Cardiolipin synthase (periplasmic, n-C16:0)
   2 Phosphatidylglycerol (dihexadecanoyl, n-C16:0) <-> Cardiolipin (tetrahexadecanoyl, n-C16:0) + Glycerol  (periplasm)
   Genes: WP_085937870.1

110. Cardiolipin hydrolase (periplasm, n-C16:0)
   Cardiolipin (tetrahexadecanoyl, n-C16:0) + H2O -> H+ + 1,2-dihexadecanoyl-sn-glycerol 3-phosphate + Phosphatidylglycerol (dihexadecanoyl, n-C16:0)  (periplasm)

111. Phospholipase A2 (phosphatidate, n-C16:0) (periplasm), EC 3.1.1.4
   H2O + 1,2-dihexadecanoyl-sn-glycerol 3-phosphate -> 1-hexadecanoyl-sn-glycerol 3-phosphate + H+ + Hexadecanoate (n-C16:0)  (periplasm)

112. Lysophospholipase L1 (2-acylglycerophosphotidate, n-C16:0) (periplasm), EC 3.1.1.5
   1-hexadecanoyl-sn-glycerol 3-phosphate + H2O -> Glycerol 3-phosphate + H+ + Hexadecanoate (n-C16:0)  (periplasm)
   Genes: WP_085937249.1

113. Phospholipase A1 (phosphatidylglycerol, n-C16:0) (periplasm)
   H2O + Phosphatidylglycerol (dihexadecanoyl, n-C16:0) -> 2-Acyl-sn-glycero-3-phosphoglycerol (n-C16:0) + H+ + Hexadecanoate (n-C16:0)  (periplasm)

114. Cardiolipin synthase (periplasmic, n-C16:1)
   2 Phosphatidylglycerol (dihexadec-9-enoyl, n-C16:1) <-> Cardiolipin (tetrahexadec-9-enoyl, n-C16:1) + Glycerol  (periplasm)
   Genes: WP_085937870.1

115. Cardiolipin hydrolase (periplasm, n-C16:1)
   Cardiolipin (tetrahexadec-9-enoyl, n-C16:1) + H2O -> H+ + 1,2-dihexadec-9-enoyl-sn-glycerol 3-phosphate + Phosphatidylglycerol (dihexadec-9-enoyl, n-C16:1)  (periplasm)

116. Phospholipase A2 (phosphatidate, n-C16:1) (periplasm)
   H2O + 1,2-dihexadec-9-enoyl-sn-glycerol 3-phosphate -> 1-hexadec-9-enoyl-sn-glycerol 3-phosphate + H+ + Hexadecenoate (n-C16:1)  (periplasm)

117. Lysophospholipase L1 (2-acylglycerophosphotidate, n-C16:1) (periplasm)
   1-hexadec-9-enoyl-sn-glycerol 3-phosphate + H2O -> Glycerol 3-phosphate + H+ + Hexadecenoate (n-C16:1)  (periplasm)
   Genes: WP_085937249.1

118. Phospholipase A1 (phosphatidylglycerol, n-C16:1) (periplasm)
   H2O + Phosphatidylglycerol (dihexadec-9-enoyl, n-C16:1) -> 2-Acyl-sn-glycero-3-phosphoglycerol (n-C16:1) + H+ + Hexadecenoate (n-C16:1)  (periplasm)

119. Cardiolipin synthase (periplasmic, n-C18:0)
   2 Phosphatidylglycerol (dioctadecanoyl, n-C18:0) <-> Cardiolipin (tetraoctadecanoyl, n-C18:0) + Glycerol  (periplasm)
   Genes: WP_085937870.1

120. Cardiolipin hydrolase (periplasm, n-C18:0)
   Cardiolipin (tetraoctadecanoyl, n-C18:0) + H2O -> H+ + 1,2-dioctadecanoyl-sn-glycerol 3-phosphate + Phosphatidylglycerol (dioctadecanoyl, n-C18:0)  (periplasm)

121. Phospholipase A2 (phosphatidate, n-C18:0) (periplasm), EC 3.1.1.4
   H2O + 1,2-dioctadecanoyl-sn-glycerol 3-phosphate -> 1-octadecanoyl-sn-glycerol 3-phosphate + H+ + Octadecanoate (n-C18:0)  (periplasm)

122. Lysophospholipase L1 (2-acylglycerophosphotidate, n-C18:0) (periplasm), EC 3.1.1.5
   1-octadecanoyl-sn-glycerol 3-phosphate + H2O -> Glycerol 3-phosphate + H+ + Octadecanoate (n-C18:0)  (periplasm)
   Genes: WP_085937249.1

123. Phospholipase A1 (phosphatidylglycerol, n-C18:0) (periplasm)
   H2O + Phosphatidylglycerol (dioctadecanoyl, n-C18:0) -> 2-Acyl-sn-glycero-3-phosphoglycerol (n-C18:0) + H+ + Octadecanoate (n-C18:0)  (periplasm)

124. Phospholipase A2 (phosphatidylglycerol, n-C18:0) (periplasm)
   H2O + Phosphatidylglycerol (dioctadecanoyl, n-C18:0) -> 1-Acyl-sn-glycero-3-phosphoglycerol (n-C18:0) + H+ + Octadecanoate (n-C18:0)  (periplasm)

125. Lysophospholipase L1 (2-acylglycerophosphoglycerol, n-C18:0) (periplasm)
   1-Acyl-sn-glycero-3-phosphoglycerol (n-C18:0) + H2O -> Glycerophosphoglycerol + H+ + Octadecanoate (n-C18:0)  (periplasm)
   Genes: WP_085937249.1

126. Cardiolipin synthase (periplasmic, n-C18:1)
   2 Phosphatidylglycerol (dioctadec-11-enoyl, n-C18:1) <-> Cardiolipin (tetraoctadec-11-enoyl, n-C18:1) + Glycerol  (periplasm)
   Genes: WP_085937870.1

127. Cardiolipin hydrolase (periplasm, n-C18:1)
   Cardiolipin (tetraoctadec-11-enoyl, n-C18:1) + H2O -> H+ + 1,2-dioctadec-11-enoyl-sn-glycerol 3-phosphate + Phosphatidylglycerol (dioctadec-11-enoyl, n-C18:1)  (periplasm)

128. Phospholipase A2 (phosphatidate, n-C18:1) (periplasm)
   H2O + 1,2-dioctadec-11-enoyl-sn-glycerol 3-phosphate -> 1-octadec-11-enoyl-sn-glycerol 3-phosphate + H+ + Octadecenoate (n-C18:1)  (periplasm)

129. Lysophospholipase L1 (2-acylglycerophosphotidate, n-C18:1) (periplasm)
   1-octadec-11-enoyl-sn-glycerol 3-phosphate + H2O -> Glycerol 3-phosphate + H+ + Octadecenoate (n-C18:1)  (periplasm)
   Genes: WP_085937249.1

130. Phospholipase A1 (phosphatidylglycerol, n-C18:1) (periplasm)
   H2O + Phosphatidylglycerol (dioctadec-11-enoyl, n-C18:1) -> 2-Acyl-sn-glycero-3-phosphoglycerol (n-C18:1) + H+ + Octadecenoate (n-C18:1)  (periplasm)

131. Phosphatidylglycerol phosphate phosphatase (periplasm, n-C14:0)
   H2O + Phosphatidylglycerophosphate (ditetradecanoyl, n-C14:0) -> Phosphatidylglycerol (ditetradecanoyl, n-C14:0) + Phosphate  (periplasm)

132. Phosphatidylglycerol phosphate phosphatase (periplasm, n-C14:1)
   H2O + Phosphatidylglycerophosphate (ditetradec-7-enoyl, n-C14:1) -> Phosphatidylglycerol (ditetradec-7-enoyl, n-C14:1) + Phosphate  (periplasm)

133. Phosphatidylglycerol phosphate phosphatase (periplasm, n-C16:0), EC 3.1.3.27
   H2O + Phosphatidylglycerophosphate (dihexadecanoyl, n-C16:0) -> Phosphatidylglycerol (dihexadecanoyl, n-C16:0) + Phosphate  (periplasm)

134. Phosphatidylglycerol phosphate phosphatase (periplasm, n-C16:1), EC 3.1.3.27
   H2O + Phosphatidylglycerophosphate (dihexadec-9-enoyl, n-C16:1) -> Phosphatidylglycerol (dihexadec-9-enoyl, n-C16:1) + Phosphate  (periplasm)

135. Phosphatidylglycerol phosphate phosphatase (periplasm, n-C18:0), EC 3.1.3.27
   H2O + Phosphatidylglycerophosphate (dioctadecanoyl, n-C18:0) -> Phosphatidylglycerol (dioctadecanoyl, n-C18:0) + Phosphate  (periplasm)

136. Phosphatidylglycerol phosphate phosphatase (periplasm, n-C18:1), EC 3.1.3.27
   H2O + Phosphatidylglycerophosphate (dioctadec-11-enoyl, n-C18:1) -> Phosphatidylglycerol (dioctadec-11-enoyl, n-C18:1) + Phosphate  (periplasm)

137. Phospholipase A1 (phosphatidylethanolamine, n-C12:0) (periplasm)
   H2O + Phosphatidylethanolamine (didodecanoyl, n-C12:0) -> 2-Acyl-sn-glycero-3-phosphoethanolamine (n-C12:0) + Dodecanoate (n-C12:0) + H+  (periplasm)

138. Phospholipase A1 (phosphatidylethanolamine, n-C14:0) (periplasm)
   H2O + Phosphatidylethanolamine (ditetradecanoyl, n-C14:0) -> 2-Acyl-sn-glycero-3-phosphoethanolamine (n-C14:0) + H+ + Tetradecanoate (n-C14:0)  (periplasm)

139. Phospholipase A1 (phosphatidylethanolamine, n-C14:1) (periplasm)
   H2O + Phosphatidylethanolamine (ditetradec-7-enoyl, n-C14:1) -> 2-Acyl-sn-glycero-3-phosphoethanolamine (n-C14:1) + H+ + Tetradecenoate (n-C14:1)  (periplasm)

140. Phospholipase A1 (phosphatidylethanolamine, n-C16:1) (periplasm)
   H2O + Phosphatidylethanolamine (dihexadec-9enoyl, n-C16:1) -> 2-Acyl-sn-glycero-3-phosphoethanolamine (n-C16:1) + H+ + Hexadecenoate (n-C16:1)  (periplasm)

141. Phospholipase A1 (phosphatidylethanolamine, n-C18:1) (periplasm)
   H2O + Phosphatidylethanolamine (dioctadec-11-enoyl, n-C18:1) -> 2-Acyl-sn-glycero-3-phosphoethanolamine (n-C18:1) + H+ + Octadecenoate (n-C18:1)  (periplasm)

142. Phospholipase A2 (phosphatidylethanolamine, n-C16:0) (periplasm)
   H2O + Phosphatidylethanolamine (dihexadecanoyl, n-C16:0) -> 1-Acyl-sn-glycero-3-phosphoethanolamine (n-C16:0) + H+ + Hexadecanoate (n-C16:0)  (periplasm)

143. Lysophospholipase L1 (2-acylglycerophosphoethanolamine, n-C16:0) (periplasm)
   1-Acyl-sn-glycero-3-phosphoethanolamine (n-C16:0) + H2O -> Sn-Glycero-3-phosphoethanolamine + H+ + Hexadecanoate (n-C16:0)  (periplasm)
   Genes: WP_085937249.1

144. Phospholipase A2 (phosphatidylethanolamine, n-C18:0) (periplasm)
   H2O + Phosphatidylethanolamine (dioctadecanoyl, n-C18:0) -> 1-Acyl-sn-glycero-3-phosphoethanolamine (n-C18:0) + H+ + Octadecanoate (n-C18:0)  (periplasm)

145. Lysophospholipase L1 (2-acylglycerophosphoethanolamine, n-C18:0) (periplasm)
   1-Acyl-sn-glycero-3-phosphoethanolamine (n-C18:0) + H2O -> Sn-Glycero-3-phosphoethanolamine + H+ + Octadecanoate (n-C18:0)  (periplasm)
   Genes: WP_085937249.1

Genes: WP_085934465.1, WP_085935251.1, WP_085933104.1, WP_020695509.1, WP_085932279.1, WP_085932726.1, WP_085932292.1, WP_085937870.1, WP_085936063.1, WP_085932886.1, WP_085936800.1, WP_085937216.1, WP_085932148.1, WP_085936600.1, WP_085936954.1, WP_085937249.1, WP_085933779.1, WP_085935818.1, WP_085933490.1, WP_085934318.1, WP_085937594.1, WP_085937595.1